Metabolic pathways - Aureimonas altamirensis (part 4 of 6)
KEGG pathway aalm01100
Organism: Aureimonas altamirensis (Prokaryotes > Bacteria > Alphaproteobacteria > Aureimonas)
Projected from a reference pathway through KEGG orthologs, so not all of it need apply to this organism.
Only part of this genome's gene assignments is listed here.

## Further reactions
- (S)-3-Hydroxyhexadecanoyl-CoA <=> 3-Oxopalmitoyl-CoA. (S)-3-Hydroxyhexadecanoyl-CoA + NAD+ <=> 3-Oxopalmitoyl-CoA + NADH + H+ (R04737, EC 1.1.1.35). Catalysed by 3-hydroxyacyl-CoA dehydrogenase / enoyl-CoA hydratase / 3-hydroxybutyryl-CoA epimerase: LUX29_09240, LUX29_18775.
- trans-Tetradec-2-enoyl-CoA <=> (S)-3-Hydroxytetradecanoyl-CoA. (S)-3-Hydroxytetradecanoyl-CoA <=> trans-Tetradec-2-enoyl-CoA + H2O (R04740, EC 4.2.1.17). Catalysed by 3-hydroxyacyl-CoA dehydrogenase / enoyl-CoA hydratase / 3-hydroxybutyryl-CoA epimerase: LUX29_09240, LUX29_18775.
- (S)-3-Hydroxytetradecanoyl-CoA <=> 3-Oxotetradecanoyl-CoA. (S)-3-Hydroxytetradecanoyl-CoA + NAD+ <=> 3-Oxotetradecanoyl-CoA + NADH (R04739, EC 1.1.1.35). Catalysed by 3-hydroxyacyl-CoA dehydrogenase / enoyl-CoA hydratase / 3-hydroxybutyryl-CoA epimerase: LUX29_09240, LUX29_18775.
- 2-trans-Dodecenoyl-CoA <=> (S)-3-Hydroxydodecanoyl-CoA. (S)-3-Hydroxydodecanoyl-CoA <=> 2-trans-Dodecenoyl-CoA + H2O (R04170, EC 4.2.1.17). Catalysed by 3-hydroxyacyl-CoA dehydrogenase / enoyl-CoA hydratase / 3-hydroxybutyryl-CoA epimerase: LUX29_09240, LUX29_18775.
- (S)-3-Hydroxydodecanoyl-CoA <=> 3-Oxododecanoyl-CoA. (S)-3-Hydroxydodecanoyl-CoA + NAD+ <=> 3-Oxododecanoyl-CoA + NADH + H+ (R04741, EC 1.1.1.35). Catalysed by 3-hydroxyacyl-CoA dehydrogenase / enoyl-CoA hydratase / 3-hydroxybutyryl-CoA epimerase: LUX29_09240, LUX29_18775.
- trans-Dec-2-enoyl-CoA <=> (S)-Hydroxydecanoyl-CoA. (S)-Hydroxydecanoyl-CoA <=> trans-Dec-2-enoyl-CoA + H2O (R04744, EC 4.2.1.17). Catalysed by 3-hydroxyacyl-CoA dehydrogenase / enoyl-CoA hydratase / 3-hydroxybutyryl-CoA epimerase: LUX29_09240, LUX29_18775.
- trans-Oct-2-enoyl-CoA <=> (S)-3-Hydroxyoctanoyl-CoA. (S)-3-Hydroxyoctanoyl-CoA <=> trans-Oct-2-enoyl-CoA + H2O (R04746, EC 4.2.1.17). Catalysed by 3-hydroxyacyl-CoA dehydrogenase / enoyl-CoA hydratase / 3-hydroxybutyryl-CoA epimerase: LUX29_09240, LUX29_18775.
- (S)-3-Hydroxyoctanoyl-CoA <=> 3-Oxooctanoyl-CoA. (S)-3-Hydroxyoctanoyl-CoA + NAD+ <=> 3-Oxooctanoyl-CoA + NADH + H+ (R04745, EC 1.1.1.35). Catalysed by 3-hydroxyacyl-CoA dehydrogenase / enoyl-CoA hydratase / 3-hydroxybutyryl-CoA epimerase: LUX29_09240, LUX29_18775.
- trans-Hex-2-enoyl-CoA <=> (S)-Hydroxyhexanoyl-CoA. (S)-Hydroxyhexanoyl-CoA <=> trans-Hex-2-enoyl-CoA + H2O (R04749, EC 4.2.1.17). Catalysed by 3-hydroxyacyl-CoA dehydrogenase / enoyl-CoA hydratase / 3-hydroxybutyryl-CoA epimerase: LUX29_09240, LUX29_18775.
- (S)-Hydroxyhexanoyl-CoA <=> 3-Oxohexanoyl-CoA. (S)-Hydroxyhexanoyl-CoA + NAD+ <=> 3-Oxohexanoyl-CoA + NADH + H+ (R04748, EC 1.1.1.35). Catalysed by 3-hydroxyacyl-CoA dehydrogenase / enoyl-CoA hydratase / 3-hydroxybutyryl-CoA epimerase: LUX29_09240, LUX29_18775.
- 3-Oxohexanoyl-CoA <=> Butanoyl-CoA + Acetyl-CoA. Acetyl-CoA + Butanoyl-CoA <=> CoA + 3-Oxohexanoyl-CoA (R01177, EC 2.3.1.9). Catalysed by acetyl-CoA C-acetyltransferase: LUX29_02620, LUX29_09235, LUX29_18770, LUX29_20765.
- Crotonoyl-CoA <=> (S)-3-Hydroxybutanoyl-CoA. (S)-3-Hydroxybutanoyl-CoA <=> Crotonoyl-CoA + H2O (R03026, EC 4.2.1.17). Catalysed by 3-hydroxyacyl-CoA dehydrogenase / enoyl-CoA hydratase / 3-hydroxybutyryl-CoA epimerase: LUX29_09240, LUX29_18775.
- (S)-3-Hydroxybutanoyl-CoA <=> Acetoacetyl-CoA. (S)-3-Hydroxybutanoyl-CoA + NAD+ <=> Acetoacetyl-CoA + NADH + H+ (R01975, EC 1.1.1.35). Catalysed by 3-hydroxyacyl-CoA dehydrogenase / enoyl-CoA hydratase / 3-hydroxybutyryl-CoA epimerase: LUX29_09240, LUX29_18775.
- Acetyl-CoA <=> Malonyl-CoA. ATP + Acetyl-CoA + HCO3- <=> ADP + Orthophosphate + Malonyl-CoA (R00742, EC 6.4.1.2). Catalysed by acetyl-CoA carboxylase carboxyl transferase subunit beta: accD (LUX29_02120).
- 3-Hydroxypropionyl-CoA <=> Propenoyl-CoA. 3-Hydroxypropionyl-CoA <=> Propenoyl-CoA + H2O (R03045, EC 4.2.1.17). Catalysed by 3-hydroxyacyl-CoA dehydrogenase / enoyl-CoA hydratase / 3-hydroxybutyryl-CoA epimerase: LUX29_09240, LUX29_18775.
- Malonyl-CoA + Acyl-carrier protein <=> Malonyl-[acyl-carrier protein]. Malonyl-CoA + Acyl-carrier protein <=> CoA + Malonyl-[acyl-carrier protein] (R01626, EC 2.3.1.39). Catalysed by [acyl-carrier-protein] S-malonyltransferase: fabD (LUX29_15520).
- Pyruvate <=> Oxaloacetate. ATP + Pyruvate + HCO3- <=> ADP + Orthophosphate + Oxaloacetate (R00344, EC 6.4.1.1). Catalysed by pyruvate carboxylase: pyc (LUX29_20810).
- Acetoacetyl-CoA <=> (R)-3-Hydroxybutanoyl-CoA. (R)-3-Hydroxybutanoyl-CoA + NADP+ <=> Acetoacetyl-CoA + NADPH + H+ (R01977, EC 1.1.1.36). Catalysed by acetoacetyl-CoA reductase: phbB (LUX29_20760).
- (2S)-Ethylmalonyl-CoA <=> (2R)-Ethylmalonyl-CoA (R09979, EC 5.1.99.1). Catalysed by methylmalonyl-CoA/ethylmalonyl-CoA epimerase: mce.
- 2-Oxoglutarate <=> L-Glutamate. L-Glutamate + NADP+ + H2O <=> 2-Oxoglutarate + Ammonia + NADPH + H+ (R00248, EC 1.4.1.13). Catalysed by glutamate synthase (NADPH) large chain: gltB (LUX29_10155); glutamate synthase (NADPH) small chain: LUX29_10160.
- 6-(Hydroxymethyl)-7,8-dihydropterin <=> 6-Hydroxymethyl-7,8-dihydropterin diphosphate. ATP + 6-(Hydroxymethyl)-7,8-dihydropterin <=> AMP + 6-Hydroxymethyl-7,8-dihydropterin diphosphate (R03503, EC 2.7.6.3). Catalysed by 2-amino-4-hydroxy-6-hydroxymethyldihydropteridine diphosphokinase: folK (LUX29_10765).
- 6-(Hydroxymethyl)-7,8-dihydropterin <=> Dihydropteroate. 6-(Hydroxymethyl)-7,8-dihydropterin + 4-Aminobenzoate <=> Dihydropteroate + H2O (R03066, EC 2.5.1.15). Catalysed by dihydropteroate synthase: folP (LUX29_10760).
- 6-Hydroxymethyl-7,8-dihydropterin diphosphate <=> Dihydropteroate. 6-Hydroxymethyl-7,8-dihydropterin diphosphate + 4-Aminobenzoate <=> Diphosphate + Dihydropteroate (R03067, EC 2.5.1.15). Catalysed by dihydropteroate synthase: folP.
- 5'-Methylthioadenosine <=> 5-Methylthio-D-ribose. 5'-Methylthioadenosine + H2O <=> Adenine + 5-Methylthio-D-ribose (R01401, EC 3.2.2.9). Catalysed by adenosylhomocysteine nucleosidase: LUX29_01170.
- 5'-Methylthioadenosine <=> S-Methyl-5-thio-D-ribose 1-phosphate. 5'-Methylthioadenosine + Orthophosphate <=> Adenine + S-Methyl-5-thio-D-ribose 1-phosphate (R01402, EC 2.4.2.28). Catalysed by purine-nucleoside/S-methyl-5'-thioadenosine phosphorylase / adenosine deaminase: pgeF.
- Cobalt-sirohydrochlorin <=> Cobalt-factor III. Cobalt-sirohydrochlorin + S-Adenosyl-L-methionine <=> Cobalt-factor III + S-Adenosyl-L-homocysteine (R05808, EC 2.1.1.151). Catalysed by precorrin-2/cobalt-factor-2 C20-methyltransferase: cobI.
- Cobalt-factor III <=> Cobalt-precorrin 4. S-Adenosyl-L-methionine + Cobalt-factor III + Reduced acceptor <=> S-Adenosyl-L-homocysteine + Cobalt-precorrin 4 + Acceptor (R11580, EC 2.1.1.272). Catalysed by cobalt-precorrin 5A hydrolase / cobalt-factor III methyltransferase / precorrin-3B C17-methyltransferase: cobJ.
- Cobalt-precorrin 4 <=> Cobalt-precorrin 5A. Cobalt-precorrin 4 + S-Adenosyl-L-methionine <=> Cobalt-precorrin 5A + S-Adenosyl-L-homocysteine (R05810, EC 2.1.1.271). Catalysed by precorrin-4/cobalt-precorrin-4 C11-methyltransferase: cobM.
- Cobalt-precorrin 5A <=> Cobalt-precorrin 5B. Cobalt-precorrin 5A + H2O <=> Cobalt-precorrin 5B + Acetaldehyde (R07772, EC 3.7.1.12). Catalysed by cobalt-precorrin 5A hydrolase / cobalt-factor III methyltransferase / precorrin-3B C17-methyltransferase: cobJ.
- Cobalt-dihydro-precorrin 6 <=> Cobalt-precorrin 7. Cobalt-dihydro-precorrin 6 + S-Adenosyl-L-methionine <=> Cobalt-precorrin 7 + S-Adenosyl-L-homocysteine + CO2 (R07774, EC 2.1.1.196). Catalysed by precorrin-6B C5,15-methyltransferase / cobalt-precorrin-6B C5,C15-methyltransferase: cbiE.
- Cobalt-precorrin 7 <=> Cobalt-precorrin 8. Cobalt-precorrin 7 + S-Adenosyl-L-methionine <=> Cobalt-precorrin 8 + S-Adenosyl-L-homocysteine (R07775, EC 2.1.1.289). Catalysed by precorrin-6B C5,15-methyltransferase / cobalt-precorrin-6B C5,C15-methyltransferase: cbiE.
- Cobyrinate <=> Cob(II)yrinate a,c diamide. Cobyrinate + 2 L-Glutamine + 2 ATP + 2 H2O <=> Cob(II)yrinate a,c diamide + 2 L-Glutamate + 2 ADP + 2 Orthophosphate (R05815, EC 6.3.5.11). Catalysed by cobyrinic acid a,c-diamide synthase: LUX29_21775.
- Phosphoenolpyruvate <=> Pyruvate. ATP + Pyruvate <=> ADP + Phosphoenolpyruvate (R00200, EC 2.7.1.40). Catalysed by pyruvate kinase: pyk (LUX29_08925).
- 5-Oxopentanoate <=> Glutarate. 5-Oxopentanoate + NAD+ + H2O <=> Glutarate + NADH + H+ (R02401, EC 1.2.1.20). Catalysed by succinate-semialdehyde dehydrogenase / glutarate-semialdehyde dehydrogenase: LUX29_00515, LUX29_01655, LUX29_04295, LUX29_12500, LUX29_13195, LUX29_13480.
- (S)-2-Hydroxyglutarate <=> 2-Oxoglutarate. (S)-2-Hydroxyglutarate + Quinone <=> 2-Oxoglutarate + Hydroquinone (R12217, EC 1.1.5.13). Catalysed by (S)-2-hydroxyglutarate dehydrogenase: lhgO (LUX29_08905).
- Glutarate <=> Glutaryl-CoA. Glutarate + Succinyl-CoA <=> Glutaryl-CoA + Succinate (R13035, EC 2.8.3.-). Catalysed by glutaryl-CoA transferase: LUX29_15130.
- Glutaryl-CoA <=> Crotonoyl-CoA. Glutaryl-CoA + Electron-transferring flavoprotein <=> Crotonoyl-CoA + Reduced electron-transferring flavoprotein + CO2 (R02488, EC 1.3.8.6). Catalysed by glutaryl-CoA dehydrogenase: LUX29_19140.
- L-Pipecolate <=> (S)-2,3,4,5-Tetrahydropyridine-2-carboxylate. (S)-2,3,4,5-Tetrahydropyridine-2-carboxylate <=> L-Pipecolate (R08414). Catalysed by L-pipecolate oxidase: LUX29_03165.
- L-2-Aminoadipate 6-semialdehyde <=> L-2-Aminoadipate (R13037). Catalysed by L-aminoadipate-semialdehyde dehydrogenase: LUX29_03170.
- Hydroxypyruvate <=> D-Glycerate. D-Glycerate + NAD+ <=> Hydroxypyruvate + NADH + H+ (R01388, EC 1.1.1.26, 1.1.1.81). Catalysed by glyoxylate reductase: LUX29_00025; glyoxylate/hydroxypyruvate reductase: LUX29_01670, LUX29_01835, LUX29_08595.
- D-Glycerate <=> 2-Phospho-D-glycerate. D-Glycerate + ATP <=> 2-Phospho-D-glycerate + ADP (R08572, EC 2.7.1.165). Catalysed by glycerate 2-kinase: LUX29_08755.
- D-Ribulose 1,5-bisphosphate <=> 2-Phosphoglycolate + 3-Phospho-D-glycerate. D-Ribulose 1,5-bisphosphate + Oxygen <=> 3-Phospho-D-glycerate + 2-Phosphoglycolate (R03140, EC 4.1.1.39). Catalysed by ribulose-bisphosphate carboxylase large chain: LUX29_08100; ribulose-bisphosphate carboxylase small chain: LUX29_08095.
- 2-Phosphoglycolate <=> Glycolate. 2-Phosphoglycolate + H2O <=> Glycolate + Orthophosphate (R01334, EC 3.1.3.18). Catalysed by phosphoglycolate phosphatase: gph (LUX29_09525), gph (LUX29_13205), LUX29_15910, LUX29_16680, LUX29_19445.
- Glycolate + Oxygen <=> Glyoxylate + Hydrogen peroxide (R00475, EC 1.1.3.15). Catalysed by glycolate dehydrogenase FAD-linked subunit: LUX29_07385; glycolate dehydrogenase FAD-binding subunit: glcE (LUX29_07390); glycolate dehydrogenase iron-sulfur subunit: glcF (LUX29_07395).
- Hydroxypyruvate <=> D-Glycerate. D-Glycerate + NADP+ <=> Hydroxypyruvate + NADPH + H+ (R01392, EC 1.1.1.79, 1.1.1.81). Catalysed by glyoxylate/hydroxypyruvate reductase: LUX29_01670, LUX29_01835, LUX29_08595.
- Glycine <=> Ammonia. Glycine + Tetrahydrofolate + NAD+ <=> 5,10-Methylenetetrahydrofolate + Ammonia + CO2 + NADH + H+ (R01221, EC 1.4.1.27). Catalysed by dihydrolipoyl dehydrogenase: lpdA.
- GTP <=> 2,5-Diamino-6-(5-phospho-D-ribosylamino)pyrimidin-4(3H)-one. GTP + 4 H2O <=> Formate + 2,5-Diamino-6-(5-phospho-D-ribosylamino)pyrimidin-4(3H)-one + 2 Orthophosphate (R00425, EC 3.5.4.25). Catalysed by GTP cyclohydrolase II: ribA (LUX29_12080); 3,4-dihydroxy 2-butanone 4-phosphate synthase / GTP cyclohydrolase II: ribB (LUX29_09490).
- 2,5-Diamino-6-(5-phospho-D-ribosylamino)pyrimidin-4(3H)-one <=> 5-Amino-6-(5'-phosphoribosylamino)uracil. 2,5-Diamino-6-(5-phospho-D-ribosylamino)pyrimidin-4(3H)-one + H2O <=> 5-Amino-6-(5'-phosphoribosylamino)uracil + Ammonia (R03459, EC 3.5.4.26). Catalysed by diaminohydroxyphosphoribosylaminopyrimidine deaminase / 5-amino-6-(5-phosphoribosylamino)uracil reductase: ribD (LUX29_11690).
- 5-Amino-6-(5'-phosphoribosylamino)uracil <=> 5-Amino-6-(5'-phospho-D-ribitylamino)uracil. 5-Amino-6-(5'-phospho-D-ribitylamino)uracil + NADP+ <=> 5-Amino-6-(5'-phosphoribosylamino)uracil + NADPH + H+ (R03458, EC 1.1.1.193). Catalysed by diaminohydroxyphosphoribosylaminopyrimidine deaminase / 5-amino-6-(5-phosphoribosylamino)uracil reductase: ribD.
- D-Ribulose 5-phosphate <=> L-3,4-Dihydroxybutan-2-one 4-phosphate. D-Ribulose 5-phosphate <=> L-3,4-Dihydroxybutan-2-one 4-phosphate + Formate (R07281, EC 4.1.99.12). Catalysed by 3,4-dihydroxy 2-butanone 4-phosphate synthase / GTP cyclohydrolase II: ribB.
- Riboflavin <=> FMN. ATP + Riboflavin <=> ADP + FMN (R00549, EC 2.7.1.26). Catalysed by riboflavin kinase / FMN adenylyltransferase: LUX29_07605.
- FMN <=> FAD. ATP + FMN <=> Diphosphate + FAD (R00161, EC 2.7.7.2). Catalysed by riboflavin kinase / FMN adenylyltransferase: LUX29_07605.
- Aminoimidazole ribotide <=> 4-Amino-2-methyl-5-(phosphooxymethyl)pyrimidine. Aminoimidazole ribotide + S-Adenosyl-L-methionine <=> 4-Amino-2-methyl-5-(phosphooxymethyl)pyrimidine + 5'-Deoxyadenosine + L-Methionine + Formate + CO (R03472, EC 4.1.99.17). Catalysed by phosphomethylpyrimidine synthase: thiC (LUX29_10390).
- 4-Amino-2-methyl-5-(phosphooxymethyl)pyrimidine <=> 4-Amino-5-hydroxymethyl-2-methylpyrimidine diphosphate. ATP + 4-Amino-2-methyl-5-(phosphooxymethyl)pyrimidine <=> ADP + 4-Amino-5-hydroxymethyl-2-methylpyrimidine diphosphate (R04509, EC 2.7.4.7). Catalysed by hydroxymethylpyrimidine/phosphomethylpyrimidine kinase: thiD (LUX29_01910).
- Demethylmenaquinol <=> Menaquinol. Demethylmenaquinol + S-Adenosyl-L-methionine <=> Menaquinol + S-Adenosyl-L-homocysteine (R09736, EC 2.1.1.163). Catalysed by demethylmenaquinone methyltransferase / 2-methoxy-6-polyprenyl-1,4-benzoquinol methylase: ubiE (LUX29_22175).
- 4-Hydroxybenzoate + all-trans-Polyprenyl diphosphate <=> 4-Hydroxy-3-polyprenylbenzoate. all-trans-Polyprenyl diphosphate + 4-Hydroxybenzoate <=> 4-Hydroxy-3-polyprenylbenzoate + Diphosphate (R05000, EC 2.5.1.39). Catalysed by 4-hydroxybenzoate polyprenyltransferase: ubiA (LUX29_09220).
- 2-Polyprenyl-6-hydroxyphenol <=> 2-Polyprenyl-6-methoxyphenol. 2-Polyprenyl-6-hydroxyphenol + S-Adenosyl-L-methionine <=> 2-Polyprenyl-6-methoxyphenol + S-Adenosyl-L-homocysteine (R08769, EC 2.1.1.222). Catalysed by 2-polyprenyl-6-hydroxyphenyl methylase / 3-demethylubiquinone-9 3-methyltransferase: ubiG (LUX29_20345).
- 2-Methoxy-6-all-trans-polyprenyl-1,4-benzoquinol <=> 5-Methoxy-2-methyl-3-(all-trans-polyprenyl)benzene-1,4-diol. S-Adenosyl-L-methionine + 2-Methoxy-6-all-trans-polyprenyl-1,4-benzoquinol <=> S-Adenosyl-L-homocysteine + 5-Methoxy-2-methyl-3-(all-trans-polyprenyl)benzene-1,4-diol (R09737, EC 2.1.1.201). Catalysed by demethylmenaquinone methyltransferase / 2-methoxy-6-polyprenyl-1,4-benzoquinol methylase: ubiE.
- 3-Demethylubiquinol <=> Ubiquinol. S-Adenosyl-L-methionine + 3-Demethylubiquinol <=> S-Adenosyl-L-homocysteine + Ubiquinol (R12657, EC 2.1.1.64). Catalysed by 2-polyprenyl-6-hydroxyphenyl methylase / 3-demethylubiquinone-9 3-methyltransferase: ubiG.
- LL-2,6-Diaminoheptanedioate <=> meso-2,6-Diaminoheptanedioate (R02735, EC 5.1.1.7). Catalysed by diaminopimelate epimerase: dapF (LUX29_05365).
- meso-2,6-Diaminoheptanedioate <=> L-Lysine. meso-2,6-Diaminoheptanedioate <=> L-Lysine + CO2 (R00451, EC 4.1.1.20). Catalysed by diaminopimelate decarboxylase: lysA (LUX29_06310).
- 2,3,4,5-Tetrahydrodipicolinate <=> N-Succinyl-2-L-amino-6-oxoheptanedioate. Succinyl-CoA + 2,3,4,5-Tetrahydrodipicolinate + H2O <=> CoA + N-Succinyl-2-L-amino-6-oxoheptanedioate (R04365, EC 2.3.1.117). Catalysed by 2,3,4,5-tetrahydropyridine-2,6-dicarboxylate N-succinyltransferase: dapD (LUX29_08725).
- 5-Carboxy-2-pentenoyl-CoA <=> (3S)-3-Hydroxyadipyl-CoA. 5-Carboxy-2-pentenoyl-CoA + H2O <=> (3S)-3-Hydroxyadipyl-CoA (R06942, EC 4.2.1.17). Catalysed by 3-hydroxyacyl-CoA dehydrogenase / enoyl-CoA hydratase / 3-hydroxybutyryl-CoA epimerase: LUX29_09240, LUX29_18775.
- (3S)-3-Hydroxyadipyl-CoA <=> 3-Oxoadipyl-CoA. (3S)-3-Hydroxyadipyl-CoA + NAD+ <=> 3-Oxoadipyl-CoA + NADH + H+ (R06941, EC 1.1.1.157, 1.1.1.35). Catalysed by 3-hydroxybutyryl-CoA dehydrogenase: LUX29_00060, LUX29_00865; 3-hydroxyacyl-CoA dehydrogenase / enoyl-CoA hydratase / 3-hydroxybutyryl-CoA epimerase: LUX29_09240, LUX29_18775.
- Coproporphyrin III <=> Fe-coproporphyrin III. Fe-coproporphyrin III + 2 H+ <=> Coproporphyrin III + Fe2+ (R11329, EC 4.99.1.9). Catalysed by protoporphyrin/coproporphyrin ferrochelatase: hemH.
- Quinolinate <=> Nicotinate D-ribonucleotide. Nicotinate D-ribonucleotide + Diphosphate + CO2 <=> Quinolinate + 5-Phospho-alpha-D-ribose 1-diphosphate (R03348, EC 2.4.2.19). Catalysed by nicotinate-nucleotide pyrophosphorylase (carboxylating): nadC (LUX29_19390).
- Oxaloacetate <=> L-Aspartate. L-Aspartate + 2-Oxoglutarate <=> Oxaloacetate + L-Glutamate (R00355, EC 2.6.1.1). Catalysed by aspartate aminotransferase: LUX29_07130.
- Formylmethanofuran <=> 5-Formyl-5,6,7,8-tetrahydromethanopterin. Formylmethanofuran + 5,6,7,8-Tetrahydromethanopterin <=> Methanofuran + 5-Formyl-5,6,7,8-tetrahydromethanopterin (R03390, EC 2.3.1.101). Catalysed by formylmethanofuran--tetrahydromethanopterin N-formyltransferase: fhcD (LUX29_06565).
- 5-Formyl-5,6,7,8-tetrahydromethanopterin <=> 5,10-Methenyltetrahydromethanopterin. 5,10-Methenyltetrahydromethanopterin + H2O <=> 5-Formyl-5,6,7,8-tetrahydromethanopterin + H+ (R03464, EC 3.5.4.27). Catalysed by methenyltetrahydromethanopterin cyclohydrolase: mch (LUX29_06535).
- N-Acetyl-L-citrulline <=> L-Citrulline. N-Acetyl-L-citrulline + H2O <=> Acetate + L-Citrulline (R09107, EC 3.5.1.16). Catalysed by acetylornithine deacetylase: argE, LUX29_11865.
- Indoleglycerol phosphate <=> Indole. Indoleglycerol phosphate <=> Indole + D-Glyceraldehyde 3-phosphate (R02340, EC 4.2.1.20). Catalysed by tryptophan synthase alpha chain: trpA; tryptophan synthase beta chain: trpB.
- 3-Methyl-2-oxobutanoic acid <=> 2-Dehydropantoate. 5,10-Methylenetetrahydrofolate + 3-Methyl-2-oxobutanoic acid + H2O <=> Tetrahydrofolate + 2-Dehydropantoate (R01226, EC 2.1.2.11). Catalysed by 3-methyl-2-oxobutanoate hydroxymethyltransferase: panB (LUX29_03540).
- Acetate <=> Acetyl phosphate. ATP + Acetate <=> ADP + Acetyl phosphate (R00315, EC 2.7.2.1). Catalysed by acetate kinase: LUX29_22355.
- Acetate <=> Acetyl-CoA. ATP + Acetate + CoA <=> AMP + Diphosphate + Acetyl-CoA (R00235, EC 6.2.1.1). Catalysed by acetyl-CoA synthetase: acs (LUX29_02635).
- 5,10-Methylenetetrahydrofolate <=> 5-Methyltetrahydrofolate. 5-Methyltetrahydrofolate + NAD+ <=> 5,10-Methylenetetrahydrofolate + NADH + H+ (R07168, EC 1.5.1.54). Catalysed by methylenetetrahydrofolate reductase (NADH): metF (LUX29_10465).
- Pyridoxine phosphate <=> Pyridoxal phosphate. Pyridoxine phosphate + Oxygen <=> Hydrogen peroxide + Pyridoxal phosphate (R00278, EC 1.4.3.5). Catalysed by pyridoxamine 5'-phosphate oxidase: pdxH (LUX29_09315).
- Thiamine <=> Thiamin diphosphate. ATP + Thiamine <=> AMP + Thiamin diphosphate (R00619, EC 2.7.6.2). Catalysed by thiamine pyrophosphokinase: LUX29_20400.
- N-Carbamoyl-L-aspartate <=> (S)-Dihydroorotate. (S)-Dihydroorotate + H2O <=> N-Carbamoyl-L-aspartate (R01993, EC 3.5.2.3). Catalysed by dihydroorotase: allB (LUX29_03245).
- Orotate + 5-Phospho-alpha-D-ribose 1-diphosphate <=> Orotidine 5'-phosphate. Orotidine 5'-phosphate + Diphosphate <=> Orotate + 5-Phospho-alpha-D-ribose 1-diphosphate (R01870, EC 2.4.2.10). Catalysed by orotate phosphoribosyltransferase: pyrE (LUX29_17590).
- Orotidine 5'-phosphate <=> UMP. Orotidine 5'-phosphate <=> UMP + CO2 (R00965, EC 4.1.1.23). Catalysed by orotidine-5'-phosphate decarboxylase: pyrF (LUX29_02080).
- 5-Hydroxyisourate <=> 5-Hydroxy-2-oxo-4-ureido-2,5-dihydro-1H-imidazole-5-carboxylate. 5-Hydroxyisourate + H2O <=> 5-Hydroxy-2-oxo-4-ureido-2,5-dihydro-1H-imidazole-5-carboxylate (R06601, EC 3.5.2.17). Catalysed by 5-hydroxyisourate hydrolase: uraH (LUX29_12930).
- (S)-Allantoin <=> Allantoate. (S)-Allantoin + H2O <=> Allantoate (R02425, EC 3.5.2.5). Catalysed by allantoinase: puuE (LUX29_12935).
- Maleic acid <=> Fumarate (R01087, EC 5.2.1.1). Catalysed by maleate isomerase: LUX29_01810, eutA (LUX29_03010).
- L-Threonine <=> 2-Oxobutanoate. L-Threonine <=> 2-Oxobutanoate + Ammonia (R00996, EC 4.3.1.19). Catalysed by threonine dehydratase: eutB, ilvA.
- S-Adenosyl-L-homocysteine <=> S-Ribosyl-L-homocysteine. S-Adenosyl-L-homocysteine + H2O <=> S-Ribosyl-L-homocysteine + Adenine (R00194, EC 3.2.2.9). Catalysed by adenosylhomocysteine nucleosidase: LUX29_01170.
- 7,8-Dihydroneopterin 3'-triphosphate <=> 6-Pyruvoyltetrahydropterin. 7,8-Dihydroneopterin 3'-triphosphate <=> 6-Pyruvoyltetrahydropterin + Triphosphate (R04286, EC 4.2.3.12). Catalysed by 6-pyruvoyltetrahydropterin/6-carboxytetrahydropterin synthase: queD.
- (2R)-3-Sulfolactate <=> 3-Sulfopyruvate. (2R)-3-Sulfolactate + NAD+ <=> 3-Sulfopyruvate + NADH + H+ (R07136, EC 1.1.1.37). Catalysed by malate dehydrogenase: mdh.
- L-Tyrosine <=> 3-(4-Hydroxyphenyl)pyruvate. L-Tyrosine + 2-Oxoglutarate <=> 3-(4-Hydroxyphenyl)pyruvate + L-Glutamate (R00734, EC 2.6.1.1, 2.6.1.9). Catalysed by aspartate aminotransferase: LUX29_07130; histidinol-phosphate aminotransferase: LUX29_04780.
- L-Aspartate <=> Iminoaspartate. L-Aspartate + NAD+ <=> Iminoaspartate + NADH + H+ (R07410, EC 1.4.1.29). Catalysed by iminosuccinate reductase: LUX29_12895.
- Iminoaspartate <=> Quinolinate. Quinolinate + 2 H2O + Orthophosphate <=> Iminoaspartate + Glycerone phosphate (R04292, EC 2.5.1.72). Catalysed by quinolinate synthase: nadA (LUX29_19400).
- 3-Oxopropanoate <=> Acetyl-CoA. 3-Oxopropanoate + CoA + NAD+ <=> Acetyl-CoA + CO2 + NADH + H+ (R00705, EC 1.2.1.18, 1.2.1.27). Catalysed by malonate-semialdehyde dehydrogenase (acetylating) / methylmalonate-semialdehyde dehydrogenase: LUX29_17405.
- 3-Oxopropanoate <=> Acetyl-CoA. 3-Oxopropanoate + CoA + NADP+ <=> Acetyl-CoA + CO2 + NADPH + H+ (R00706, EC 1.2.1.18). Catalysed by malonate-semialdehyde dehydrogenase (acetylating) / methylmalonate-semialdehyde dehydrogenase: LUX29_17405.
- O-Phospho-L-homoserine <=> L-Threonine. O-Phospho-L-homoserine + H2O <=> L-Threonine + Orthophosphate (R01466, EC 4.2.3.1). Catalysed by threonine synthase: thrC (LUX29_09415).
- D-Galacturonate <=> D-Tagaturonate (R01983, EC 5.3.1.12). Catalysed by glucuronate isomerase: uxaC.
- 1-Dephospho-KDO2-lipid A <=> 1-PEtN-KDO2-lipid A. Phosphatidylethanolamine + 1-Dephospho-KDO2-lipid A <=> Diacylglycerol + 1-PEtN-KDO2-lipid A (R12202, EC 2.7.8.43). Catalysed by lipid A ethanolaminephosphotransferase: LUX29_17095.
- GTP <=> (8S)-3',8-Cyclo-7,8-dihydroguanosine 5'-triphosphate. GTP + S-Adenosyl-L-methionine + Reduced acceptor <=> (8S)-3',8-Cyclo-7,8-dihydroguanosine 5'-triphosphate + 5'-Deoxyadenosine + L-Methionine + Acceptor (R09394, EC 4.1.99.22). Catalysed by GTP 3',8-cyclase: moaA (LUX29_15630).
- (8S)-3',8-Cyclo-7,8-dihydroguanosine 5'-triphosphate <=> Precursor Z. (8S)-3',8-Cyclo-7,8-dihydroguanosine 5'-triphosphate + H2O <=> Precursor Z + Diphosphate (R11372, EC 4.6.1.17). Catalysed by cyclic pyranopterin monophosphate synthase: moaC (LUX29_14935).
- Molybdopterin <=> Adenylated molybdopterin. ATP + Molybdopterin <=> Diphosphate + Adenylated molybdopterin (R09726, EC 2.7.7.75). Catalysed by molybdopterin adenylyltransferase: moaB (LUX29_09120).
- UDP-2-acetamido-2-deoxy-alpha-D-ribo-hex-3-uluronate <=> UDP-2-acetamido-3-amino-2,3-dideoxy-alpha-D-glucuronate. UDP-2-acetamido-2-deoxy-alpha-D-ribo-hex-3-uluronate + L-Glutamate <=> UDP-2-acetamido-3-amino-2,3-dideoxy-alpha-D-glucuronate + 2-Oxoglutarate (R10141, EC 2.6.1.98). Catalysed by UDP-2-acetamido-2-deoxy-ribo-hexuluronate aminotransferase: LUX29_15605.
- GDP-mannose <=> GDP-4-dehydro-6-deoxy-D-mannose. GDP-mannose <=> GDP-4-dehydro-6-deoxy-D-mannose + H2O (R00888, EC 4.2.1.47). Catalysed by GDPmannose 4,6-dehydratase: gmd (LUX29_06820).
- 1D-myo-Inositol 3-phosphate <=> myo-Inositol. 1D-myo-Inositol 3-phosphate + H2O <=> myo-Inositol + Orthophosphate (R01187, EC 3.1.3.25). Catalysed by myo-inositol-1(or 4)-monophosphatase: LUX29_20885.
- Agmatine <=> Putrescine. Agmatine + H2O <=> Putrescine + Urea (R01157, EC 3.5.3.11). Catalysed by agmatinase: LUX29_00490.
- gamma-L-Glutamylputrescine <=> gamma-Glutamyl-gamma-aminobutyraldehyde. gamma-L-Glutamylputrescine + H2O + Oxygen <=> gamma-Glutamyl-gamma-aminobutyraldehyde + Ammonia + Hydrogen peroxide (R07415, EC 1.4.3.-). Catalysed by gamma-glutamylputrescine oxidase: LUX29_07175.
- Sulfate <=> Adenylyl sulfate. ATP + Sulfate <=> Diphosphate + Adenylyl sulfate (R00529, EC 2.7.7.4). Catalysed by sulfate adenylyltransferase subunit 1: cysN (LUX29_00215); sulfate adenylyltransferase subunit 2: cysD (LUX29_00210).
- (R)-2-Methylmalate <=> 2-Methylmaleate. (R)-2-Methylmalate <=> 2-Methylmaleate + H2O (R03896, EC 4.2.1.35). Catalysed by 3-isopropylmalate/(R)-2-methylmalate dehydratase small subunit: leuD (LUX29_02500).
- 2-Methylmaleate <=> D-erythro-3-Methylmalate. 2-Methylmaleate + H2O <=> D-erythro-3-Methylmalate (R03898, EC 4.2.1.35). Catalysed by 3-isopropylmalate/(R)-2-methylmalate dehydratase small subunit: leuD.
- Dihydrolipoylprotein <=> Lipoylprotein. Dihydrolipoylprotein + NAD+ <=> Lipoylprotein + NADH + H+ (R03815, EC 1.8.1.4). Catalysed by dihydrolipoyl dehydrogenase: lpdA.
- UDP-alpha-D-galactose <=> UDP-glucose. UDP-glucose <=> UDP-alpha-D-galactose (R00291, EC 5.1.3.2). Catalysed by UDP-glucose 4-epimerase: galE (LUX29_06895).
- (S)-1-Pyrroline-5-carboxylate <=> L-Proline. L-Proline + NAD+ <=> (S)-1-Pyrroline-5-carboxylate + NADH + H+ (R01248, EC 1.5.1.2). Catalysed by pyrroline-5-carboxylate reductase: proC.
- 4-Amino-5-hydroxymethyl-2-methylpyrimidine <=> 4-Amino-2-methyl-5-(phosphooxymethyl)pyrimidine. ATP + 4-Amino-5-hydroxymethyl-2-methylpyrimidine <=> ADP + 4-Amino-2-methyl-5-(phosphooxymethyl)pyrimidine (R03471, EC 2.7.1.49). Catalysed by hydroxymethylpyrimidine/phosphomethylpyrimidine kinase: thiD.
- delta-Carotene <=> alpha-Carotene (R06962, EC 5.5.1.19). Catalysed by lycopene beta-cyclase: crtY.
- 3-(Methylthio)propanoyl-CoA <=> 3-(Methylthio)acryloyl-CoA. 3-(Methylthio)propanoyl-CoA + Acceptor <=> 3-(Methylthio)acryloyl-CoA + Reduced acceptor (R11130, EC 1.3.99.41). Catalysed by 3-(methylsulfanyl)propanoyl-CoA dehydrogenase: LUX29_09245.
- Phenylpyruvate <=> L-Phenylalanine. L-Phenylalanine + 2-Oxoglutarate <=> Phenylpyruvate + L-Glutamate (R00694, EC 2.6.1.1, 2.6.1.9). Catalysed by aspartate aminotransferase: LUX29_07130; histidinol-phosphate aminotransferase: LUX29_04780.
- 3-Methyl-2-oxobutanoic acid + Acetyl-CoA <=> alpha-Isopropylmalate. alpha-Isopropylmalate + CoA <=> Acetyl-CoA + 3-Methyl-2-oxobutanoic acid + H2O (R01213, EC 2.3.3.13). Catalysed by 2-isopropylmalate synthase: leuA (LUX29_19715).
- alpha-Isopropylmalate <=> 2-Isopropylmaleate + H2O (R03968, EC 4.2.1.33). Catalysed by 3-isopropylmalate/(R)-2-methylmalate dehydratase small subunit: leuD.
- (2R,3S)-3-Isopropylmalate <=> 2-Isopropylmaleate + H2O (R04001, EC 4.2.1.33). Catalysed by 3-isopropylmalate/(R)-2-methylmalate dehydratase small subunit: leuD.
- CDP-diacylglycerol <=> Phosphatidylserine. CDP-diacylglycerol + L-Serine <=> CMP + Phosphatidylserine (R01800, EC 2.7.8.8). Catalysed by CDP-diacylglycerol---serine O-phosphatidyltransferase: pssA (LUX29_15580).
- L-Ornithine <=> Putrescine. L-Ornithine <=> Putrescine + CO2 (R00670, EC 4.1.1.17). Catalysed by ornithine decarboxylase: odc2 (LUX29_08180), LUX29_10470.
- gamma-L-Glutamyl-L-cysteine <=> Glutathione. ATP + gamma-L-Glutamyl-L-cysteine + Glycine <=> ADP + Orthophosphate + Glutathione (R00497, EC 6.3.2.3). Catalysed by glutathione synthase: gshB (LUX29_21915).
- Choline <=> Betaine aldehyde. Choline + Acceptor <=> Betaine aldehyde + Reduced acceptor (R01025, EC 1.1.99.1). Catalysed by choline dehydrogenase: betA (LUX29_10250).
- Methanol <=> Formaldehyde. Methanol + 2 Ferricytochrome cL <=> Formaldehyde + 2 Ferrocytochrome cL + 2 H+ (R01146, EC 1.1.2.7). Catalysed by methanol dehydrogenase (cytochrome c) subunit 1: LUX29_19310.
